Cardiolipin Biosynthesis CL(22:6(4Z,7Z,10Z,13Z,16Z,19Z)/22:5(4Z,7Z,10Z,13Z,16Z)/18:1(9Z)/16:0) (SMP0254485)

Organism: Homo sapiens
Category: Metabolite Pathway / Metabolic

Summary
Cardiolipin (CL) is an important component of the inner mitochondrial membrane where it constitutes about 20% of the total lipid composition. It is essential for the optimal function of numerous enzymes that are involved in mitochondrial energy metabolism (Wikipedia). Cardiolipin biosynthesis occurs mainly in the mitochondria, but there also exists an alternative synthesis route for CDP-diacylglycerol that takes place in the endoplasmic reticulum. This second route may supplement this pathway. All membrane-localized enzymes are coloured dark green in the image. First, dihydroxyacetone phosphate (or glycerone phosphate) from glycolysis is used by the cytosolic enzyme glycerol-3-phosphate dehydrogenase [NAD(+)] to synthesize sn-glycerol 3-phosphate. Second, the mitochondrial outer membrane enzyme glycerol-3-phosphate acyltransferase esterifies an acyl-group to the sn-1 position of sn-glycerol 3-phosphate to form 1-acyl-sn-glycerol 3-phosphate (lysophosphatidic acid or LPA). Third, the enzyme 1-acyl-sn-glycerol-3-phosphate acyltransferase converts LPA into phosphatidic acid (PA or 1,2-diacyl-sn-glycerol 3-phosphate) by esterifying an acyl-group to the sn-2 position of the glycerol backbone. PA is then transferred to the inner mitochondrial membrane to continue cardiolipin synthesis. Fourth, magnesium-dependent phosphatidate cytidylyltransferase catalyzes the conversion of PA into CDP-diacylglycerol. Fifth, CDP-diacylglycerol--glycerol-3-phosphate 3-phosphatidyltransferase synthesizes phosphatidylglycerophosphate (PGP). Sixth, phosphatidylglycerophosphatase and protein-tyrosine phosphatase dephosphorylates PGP to form phosphatidylglycerol (PG). Last, cardiolipin synthase catalyzes the synthesis of cardiolipin by transferring a phosphatidyl group from a second CDP-diacylglycerol to PG. It requires a divalent metal cation cofactor.

Reactions among these elements
1. Dihydroxyacetone phosphate + NADH => Glycerol 3-phosphate + NAD; enzyme: Glycerol-3-phosphate dehydrogenase [NAD(+)], cytoplasmic (GPD1)
2. Docosahexaenoyl-CoA + Glycerol 3-phosphate => Coenzyme A + LysoPA(22:6(4Z,7Z,10Z,13Z,16Z,19Z)/0:0); enzyme: Glycerol-3-phosphate acyltransferase (GPAM)
3. LysoPA(22:6(4Z,7Z,10Z,13Z,16Z,19Z)/0:0) + Osbondoyl-CoA => PA(22:6(4Z,7Z,10Z,13Z,16Z,19Z)/22:5(4Z,7Z,10Z,13Z,16Z)) + Coenzyme A; enzyme: 1-Acyl-sn-glycerol-3-phosphate acyltransferase epsilon (AGPAT5)
4. Cytidine triphosphate + PA(22:6(4Z,7Z,10Z,13Z,16Z,19Z)/22:5(4Z,7Z,10Z,13Z,16Z)) => Pyrophosphate + CDP-DG(22:6(4Z,7Z,10Z,13Z,16Z,19Z)/22:5(4Z,7Z,10Z,13Z,16Z)); enzyme: Phosphatidate cytidylyltransferase 2 (CDS2)
5. CDP-DG(22:6(4Z,7Z,10Z,13Z,16Z,19Z)/22:5(4Z,7Z,10Z,13Z,16Z)) + Glycerol 3-phosphate => PGP(22:6(4Z,7Z,10Z,13Z,16Z,19Z)/22:5(4Z,7Z,10Z,13Z,16Z)) + Cytidine monophosphate; enzyme: CDP-diacylglycerol--glycerol-3-phosphate 3-phosphatidyltransferase, mitochondrial (PGS1)

Proteins
Glycerol-3-phosphate dehydrogenase [NAD(+)], cytoplasmic (GPD1, P21695); 1-Acyl-sn-glycerol-3-phosphate acyltransferase epsilon (AGPAT5, Q9NUQ2); Phosphatidate cytidylyltransferase 2 (CDS2, O95674); CDP-diacylglycerol--glycerol-3-phosphate 3-phosphatidyltransferase, mitochondrial (PGS1, Q32NB8); Phosphatidylglycerophosphatase and protein-tyrosine phosphatase 1 (PTPMT1, Q8WUK0); Cardiolipin synthase (CRLS1, Q9UJA2); Glycerol-3-phosphate acyltransferase

Genes in the diagram
GPAM

Metabolites
CDP-DG(18:1(9Z)/16:0); CDP-DG(22:6(4Z,7Z,10Z,13Z,16Z,19Z)/22:5(4Z,7Z,10Z,13Z,16Z)); Coenzyme A; Cytidine monophosphate; Cytidine triphosphate; Dihydroxyacetone phosphate; Docosahexaenoyl-CoA; Glycerol 3-phosphate; Hydrogen Ion; LysoPA(22:6(4Z,7Z,10Z,13Z,16Z,19Z)/0:0); NAD; NADH; Osbondoyl-CoA; PA(22:6(4Z,7Z,10Z,13Z,16Z,19Z)/22:5(4Z,7Z,10Z,13Z,16Z)); PG(16:0/16:0); PGP(22:6(4Z,7Z,10Z,13Z,16Z,19Z)/22:5(4Z,7Z,10Z,13Z,16Z)); Phosphate; Pyrophosphate; Water

References
PMID 16678169, PMID 21173190, PMID 22409430, PMID 18238778, PMID 24549054, PMID 7772607, PMID 14702039, PMID 17974005